Pathway: Sphingolipid metabolism - Corynebacterium glutamicum SCgG2
KEGG pathway cgg00600
Organism: Corynebacterium glutamicum SCgG2 (Prokaryotes > Bacteria > Actinomycetota > Corynebacterium)
Genes are placed on KEGG's reference pathway by orthology. The organism may not use every step.
Class: Metabolism > Lipid metabolism

Reactions:
  GM4 => Galactosylceramide. Galactosylceramide + N-Acetylneuraminate <=> GM4 + H2O (R04018, EC 3.2.1.18). Catalysed by sialidase-1: C629_08565.
  GM3 => Lactosylceramide. Lactosylceramide + N-Acetylneuraminate <=> GM3 + H2O (R03491, EC 3.2.1.18). Catalysed by sialidase-1: C629_08565.
